Amino sugar and nucleotide sugar metabolism - Acinetobacter baumannii BJAB07104
KEGG pathway abj00520
Organism: Acinetobacter baumannii BJAB07104 (Prokaryotes > Bacteria > other Gammaproteobacteria > Acinetobacter)
Derived from the reference map by orthology, which does not show that the pathway is active here.
Class: Metabolism > Glycan biosynthesis and metabolism

UDP-MurNAc biosynthesis, Fru-6P => UDP-MurNAc (module M00995, complete in this genome):
(1) D-Fructose 6-phosphate => D-Glucosamine 6-phosphate. L-Glutamine + D-Fructose 6-phosphate <=> L-Glutamate + D-Glucosamine 6-phosphate (R00768, EC 2.6.1.16). Catalysed by glutamine---fructose-6-phosphate transaminase (isomerizing): BJAB07104_03693.
(2) D-Glucosamine 6-phosphate <=> alpha-D-Glucosamine 1-phosphate. alpha-D-Glucosamine 1-phosphate <=> D-Glucosamine 6-phosphate (R02060, EC 5.4.2.10). Catalysed by phosphoglucosamine mutase: BJAB07104_00247, BJAB07104_03613.
(3) alpha-D-Glucosamine 1-phosphate => N-Acetyl-alpha-D-glucosamine 1-phosphate. Acetyl-CoA + alpha-D-Glucosamine 1-phosphate <=> CoA + N-Acetyl-alpha-D-glucosamine 1-phosphate (R05332, EC 2.3.1.157). Catalysed by bifunctional UDP-N-acetylglucosamine pyrophosphorylase / glucosamine-1-phosphate N-acetyltransferase: BJAB07104_03692.
(4) N-Acetyl-alpha-D-glucosamine 1-phosphate => UDP-N-acetyl-alpha-D-glucosamine. UTP + N-Acetyl-alpha-D-glucosamine 1-phosphate <=> Diphosphate + UDP-N-acetyl-alpha-D-glucosamine (R00416, EC 2.7.7.23). Catalysed by bifunctional UDP-N-acetylglucosamine pyrophosphorylase / glucosamine-1-phosphate N-acetyltransferase: BJAB07104_03692.
(5) UDP-N-acetyl-alpha-D-glucosamine => UDP-N-acetyl-3-(1-carboxyvinyl)-D-glucosamine. Phosphoenolpyruvate + UDP-N-acetyl-alpha-D-glucosamine <=> UDP-N-acetyl-3-(1-carboxyvinyl)-D-glucosamine + Orthophosphate (R00660, EC 2.5.1.7). Catalysed by UDP-N-acetylglucosamine 1-carboxyvinyltransferase: BJAB07104_00679.
(6) UDP-N-acetyl-3-(1-carboxyvinyl)-D-glucosamine => UDP-N-acetylmuramate. UDP-N-acetylmuramate + NAD+ <=> UDP-N-acetyl-3-(1-carboxyvinyl)-D-glucosamine + NADH + H+ (R03191, EC 1.3.1.98). Catalysed by UDP-N-acetylmuramate dehydrogenase: BJAB07104_02400. Alternatively: UDP-N-acetylmuramate + NADP+ <=> UDP-N-acetyl-3-(1-carboxyvinyl)-D-glucosamine + NADPH + H+ (R03192, EC 1.3.1.98). Catalysed by UDP-N-acetylmuramate dehydrogenase: BJAB07104_02400.

UDP-MurNAc biosynthesis, anhMurNAc => UDP-MurNAc (module M00996, complete in this genome):
(1) 1,6-Anhydro-N-acetyl-beta-muramate => N-Acetylmuramic acid 6-phosphate. ATP + 1,6-Anhydro-N-acetyl-beta-muramate + H2O <=> ADP + N-Acetylmuramic acid 6-phosphate (R12755, EC 2.7.1.170). Catalysed by anhydro-N-acetylmuramic acid kinase: BJAB07104_00003.
(2) N-Acetylmuramic acid 6-phosphate => N-Acetylmuramate. N-Acetylmuramic acid 6-phosphate + H2O <=> N-Acetylmuramate + Orthophosphate (R11785, EC 3.1.3.105). Catalysed by N-acetyl-D-muramate 6-phosphate phosphatase: BJAB07104_00071.
(3) N-Acetylmuramate => N-Acetylmuramic acid alpha-1-phosphate. N-Acetylmuramate + ATP <=> N-Acetylmuramic acid alpha-1-phosphate + ADP (R11024, EC 2.7.1.221). Catalysed by N-acetylmuramate 1-kinase: BJAB07104_02158.
(4) N-Acetylmuramic acid alpha-1-phosphate => UDP-N-acetylmuramate. N-Acetylmuramic acid alpha-1-phosphate + UTP <=> UDP-N-acetylmuramate + Diphosphate (R11025, EC 2.7.7.99). Catalysed by N-acetyl-alpha-D-muramate 1-phosphate uridylyltransferase: BJAB07104_02157.

UDP-Glc biosynthesis, Glc => UDP-Glc (module M00549, partly present):
(1) alpha-D-Glucose => alpha-D-Glucose 6-phosphate. Reaction R01786 or R02189. No gene is listed for this step.
(2) alpha-D-Glucose 6-phosphate <=> D-Glucose 1-phosphate. D-Glucose 1-phosphate <=> alpha-D-Glucose 6-phosphate (R00959, EC 5.4.2.2). Catalysed by phosphomannomutase / phosphoglucomutase: BJAB07104_00889.
(3) D-Glucose 1-phosphate <=> UDP-glucose. UTP + D-Glucose 1-phosphate <=> Diphosphate + UDP-glucose (R00289, EC 2.7.7.9). Catalysed by UTP--glucose-1-phosphate uridylyltransferase: BJAB07104_00102.

Further reactions:
* UDP-glucose => UDP-glucuronate. UDP-glucose + H2O + 2 NAD+ <=> UDP-glucuronate + 2 NADH + 2 H+ (R00286, EC 1.1.1.22). Catalysed by UDPglucose 6-dehydrogenase: BJAB07104_00096, BJAB07104_00103.
* D-Mannose 6-phosphate <=> D-Mannose 1-phosphate (R01818, EC 5.4.2.8). Catalysed by phosphomannomutase: BJAB07104_00106; phosphomannomutase / phosphoglucomutase: BJAB07104_00889.
* UDP-glucose <=> UDP-alpha-D-galactose (R00291, EC 5.1.3.2). Catalysed by UDP-glucose 4-epimerase: BJAB07104_00105, BJAB07104_01629.
* UDP-N-acetyl-alpha-D-glucosamine <=> UDP-N-acetyl-D-mannosamine (R00420, EC 5.1.3.14). Catalysed by UDP-N-acetylglucosamine 2-epimerase (non-hydrolysing): BJAB07104_02857.
* N-Acetyl-D-glucosamine => N-Acetyl-alpha-D-glucosamine 1-phosphate. N-Acetyl-D-glucosamine + ATP <=> N-Acetyl-alpha-D-glucosamine 1-phosphate + ADP (R08968, EC 2.7.1.162, 2.7.1.-). Catalysed by N-acetylmuramate 1-kinase: BJAB07104_02158.
* Chitobiose => N-Acetyl-D-glucosamine. Chitobiose + H2O <=> 2 N-Acetyl-D-glucosamine (R00022, EC 3.2.1.52). Catalysed by beta-N-acetylhexosaminidase: BJAB07104_00548.
* alpha-D-Glucose 6-phosphate <=> beta-D-Fructose 6-phosphate (R02740, EC 5.3.1.9). Catalysed by glucose-6-phosphate isomerase: BJAB07104_00104.
* alpha-D-Glucose 6-phosphate <=> D-Fructose 6-phosphate (R13199, EC 5.3.1.9). Catalysed by glucose-6-phosphate isomerase: BJAB07104_00104.

Modules complete in this genome:
* UDP-GlcNAc biosynthesis, prokaryotes, Fru-6P => UDP-GlcNAc (M00909)
* UDP-MurNAc biosynthesis, Fru-6P => UDP-MurNAc (M00995)
* UDP-MurNAc biosynthesis, anhMurNAc => UDP-MurNAc (M00996)
